A KEGG organism pathway
Organism: Anaeromyxobacter sp. K (Prokaryotes > Bacteria > Myxococcota > Anaeromyxobacter)
Projected from a reference pathway through KEGG orthologs, so not all of it need apply to this organism.
Only part of this genome's gene assignments is listed here.

## Reactions
UDP-N-acetylmuramoyl-L-alanine => UDP-N-acetylmuramoyl-L-alanyl-D-glutamate. ATP + UDP-N-acetylmuramoyl-L-alanine + D-Glutamate <=> ADP + Orthophosphate + UDP-N-acetylmuramoyl-L-alanyl-D-glutamate (R02783, EC 6.3.2.9). Catalysed by UDP-N-acetylmuramoylalanine--D-glutamate ligase: AnaeK_3825.
MurAc(oyl-L-Ala-D-gamma-Glu-L-Lys-D-Ala-D-Ala)-diphospho-undecaprenol => Undecaprenyl-diphospho-N-acetylmuramoyl-(N-acetylglucosamine)-L-alanyl-gamma-D-glutamyl-L-lysyl-D-alanyl-D-alanine. MurAc(oyl-L-Ala-D-gamma-Glu-L-Lys-D-Ala-D-Ala)-diphospho-undecaprenol + UDP-N-acetyl-alpha-D-glucosamine <=> Undecaprenyl-diphospho-N-acetylmuramoyl-(N-acetylglucosamine)-L-alanyl-gamma-D-glutamyl-L-lysyl-D-alanyl-D-alanine + UDP (R05662, EC 2.4.1.227). Catalysed by UDP-N-acetylglucosamine--N-acetylmuramyl-(pentapeptide) pyrophosphoryl-undecaprenol N-acetylglucosamine transferase: AnaeK_3827.
UDP-N-acetylmuramoyl-L-alanyl-D-glutamate => UDP-N-acetylmuramoyl-L-alanyl-gamma-D-glutamyl-meso-2,6-diaminopimelate. ATP + UDP-N-acetylmuramoyl-L-alanyl-D-glutamate + meso-2,6-Diaminoheptanedioate <=> ADP + Orthophosphate + UDP-N-acetylmuramoyl-L-alanyl-gamma-D-glutamyl-meso-2,6-diaminopimelate (R02788, EC 6.3.2.13). Catalysed by UDP-N-acetylmuramoyl-L-alanyl-D-glutamate--2,6-diaminopimelate ligase: AnaeK_3822.
Undecaprenyl-diphospho-N-acetylmuramoyl-L-alanyl-D-glutamyl-meso-2,6-diaminopimeloyl-D-alanyl-D-alanine => Undecaprenyl-diphospho-N-acetylmuramoyl-(N-acetylglucosamine)-L-alanyl-D-glutamyl-meso-2,6-diaminopimeloyl-D-alanyl-D-alanine. Undecaprenyl-diphospho-N-acetylmuramoyl-L-alanyl-D-glutamyl-meso-2,6-diaminopimeloyl-D-alanyl-D-alanine + UDP-N-acetyl-alpha-D-glucosamine <=> Undecaprenyl-diphospho-N-acetylmuramoyl-(N-acetylglucosamine)-L-alanyl-D-glutamyl-meso-2,6-diaminopimeloyl-D-alanyl-D-alanine + UDP (R05032, EC 2.4.1.227). Catalysed by UDP-N-acetylglucosamine--N-acetylmuramyl-(pentapeptide) pyrophosphoryl-undecaprenol N-acetylglucosamine transferase: AnaeK_3827.
D-Alanine <=> D-Alanyl-D-alanine. ATP + 2 D-Alanine <=> ADP + Orthophosphate + D-Alanyl-D-alanine (R01150, EC 6.3.2.4). Catalysed by D-alanine-D-alanine ligase: AnaeK_1410.
di-trans,poly-cis-Undecaprenyl diphosphate => di-trans,poly-cis-Undecaprenyl phosphate. di-trans,poly-cis-Undecaprenyl diphosphate + H2O <=> di-trans,poly-cis-Undecaprenyl phosphate + Orthophosphate (R05627, EC 3.6.1.27). Catalysed by undecaprenyl-diphosphatase: AnaeK_2990.

## Other genes on the map
AnaeK_3864: D-alanyl-D-alanine carboxypeptidase/D-alanyl-D-alanine-endopeptidase [K07259; EC 3.4.16.4, 3.4.21.-]

The pathway described above: Peptidoglycan biosynthesis - Anaeromyxobacter sp. K
KEGG pathway ank00550
Class: Metabolism > Glycan biosynthesis and metabolism

Peptidoglycan is a macromolecule made of long aminosugar strands cross-linked by short peptides. It forms the cell wall in bacteria surrounding the cytoplasmic membrane. The glycan strands are typically comprised of repeating N-acetylglucosamine (GlcNAc) and N-acetylmuramic acid (MurNAc) disaccharides. Each MurNAc is linked to a peptide of three to five amino acid residues. Disaccharide subunits are first assembled on the cytoplasmic side of the bacterial membrane on a polyisoprenoid anchor (lipid I and II). Polymerization of disaccharide subunits by transglycosylases and cross-linking of glycan strands by transpeptidases occur on the other side of the membrane. Bacterial cell wall biosynthesis inhibitors form a major class of antibiotics.
